Amino Acid Metabolism in an organism or community that the file does not name
Subsystem of SRR9222407.asm1 (Gibbons-Lab/2021_microbiome_course_data), a genome-scale metabolic model of an organism or community that the file does not name. It holds 33 reactions and 26 genes.
The model file names no subsystems; reactions are grouped by the subsystem or pathway that their identifiers have in BiGG, VMH, KEGG or MetaCyc, so a group may be only a fragment of its pathway.

1. 2-Acetolactate methylmutase
   (S)-2-Acetolactate → 2-Oxo-3-hydroxyisovalerate  (cytosol)
   Genes: k141_242_1

2. (R)-2,3-Dihydroxy-3-methylbutanoate:NADP+ oxidoreductase
   (R)-2,3-Dihydroxy-3-methylbutanoate + Nicotinamide adenine dinucleotide phosphate ⇌ 2-Oxo-3-hydroxyisovalerate + H+ + Nicotinamide adenine dinucleotide phosphate - reduced  (cytosol)
   Genes: k141_242_1

3. 2 methylbutanal dehydrogenase acid forming
   2 methylbutyraldehyde + H2O + Nicotinamide adenine dinucleotide ⇌ 2 methyl butanoic acid + 2 H+ + Nicotinamide adenine dinucleotide - reduced  (cytosol)

4. Acetolactate synthase, EC 2.2.1.6
   (S)-2-Acetolactate + Thiamine diphosphate ⇌ Hydroxy ethyl Thiamin diphosphate + Pyruvate  (cytosol)
   Genes: k141_110_2

5. O3-Acetyl-L-serine acetate-lyase (adding hydrogen sulfide)
   O-Acetyl-L-serine + Reduced thioredoxin + Thiosulfate → Acetate + L-Cysteine + Sulfite + Oxidized thioredoxin + H+  (cytosol)
   Genes: k141_40_73

6. Aspartate transaminase
   2-Oxoglutarate + L-Cysteine → L-Glutamate + Mercaptopyruvate  (cytosol)
   Genes: k141_119_1

7. L-alanine dehydrogenase, EC 1.4.1.1
   L-Alanine + H2O + Nicotinamide adenine dinucleotide → H+ + Nicotinamide adenine dinucleotide - reduced + Ammonium + Pyruvate  (cytosol)
   Genes: k141_3018_1
   Rhea 18405, 18406; KEGG R00396; MetaNetX MNXR95687

8. Aspartate-semialdehyde dehydrogenase
   4-Phospho-L-aspartate + Nicotinamide adenine dinucleotide phosphate - reduced + H+ ⇌ L-Aspartate 4-semialdehyde + Nicotinamide adenine dinucleotide phosphate + Phosphate  (cytosol)
   Genes: k141_1193_10

9. Carboxyspermidine dehydrogenase, EC 1.5.1.43
   L-Aspartate 4-semialdehyde + H+ + Nicotinamide adenine dinucleotide phosphate - reduced + Putrescine → Carboxyspermidine + H2O + Nicotinamide adenine dinucleotide phosphate  (cytosol)
   Genes: k141_823_1
   Rhea 34111, 34112; KEGG R09079; MetaNetX MNXR96936

10. Carboxynorspermidine decarboxylase, EC 4.1.1.96
   Carboxyspermidine + H+ → CO2 + Spermidine  (cytosol)
   Genes: k141_40_41
   Rhea 34095, 34096; KEGG R09081; MetaNetX MNXR96935

11. Carbamoyl-phosphate synthase (glutamine-hydrolysing)
   2 ATP + L-Glutamine + H2O + Bicarbonate → 2 ADP + Carbamoyl phosphate + L-Glutamate + 2 H+ + Phosphate  (cytosol)
   Genes: k141_1104_20 and k141_1861_2

12. Cystathionine gamma-lyase
   O-Acetyl-L-serine + L-Homocysteine → Acetate + L-Cystathionine + H+  (cytosol)
   Genes: k141_1792_1

13. 3-deoxy-D-arabino-heptulosonate 7-phosphate synthetase
   D-Erythrose 4-phosphate + H2O + Phosphoenolpyruvate → 2-Dehydro-3-deoxy-D-arabino-heptonate 7-phosphate + Phosphate  (cytosol)
   Genes: k141_2762_3

14. 3-dehydroquinate synthase
   2-Dehydro-3-deoxy-D-arabino-heptonate 7-phosphate → 3-Dehydroquinate + Phosphate  (cytosol)
   Genes: k141_2423_12

15. Homocitrate synthase
   Acetyl-CoA + 2-Oxoglutarate + H2O + 2 H+ → Coenzyme A + 2 Hydroxybutane 1 2 4 tricarboxylate C7H7O7  (cytosol)
   Genes: k141_1737_2 or k141_2113_1 or k141_455_25
   MetaNetX MNXR100572

16. 3-isopropylmalate dehydrogenase
   3-Carboxy-2-hydroxy-4-methylpentanoate + Nicotinamide adenine dinucleotide → (2S)-2-isopropyl-3-oxosuccinate + H+ + Nicotinamide adenine dinucleotide - reduced  (cytosol)
   Genes: k141_455_20

17. (2S)-2-isopropyl-3-oxosuccinate decarboxylation (spontaneous)
   (2S)-2-isopropyl-3-oxosuccinate + H+ → 4-Methyl-2-oxopentanoate + CO2  (cytosol)

18. L-Aspartate 2-oxoglutarate aminotransferase
   L-Arogenate + Oxaloacetate ⇌ L-Aspartate + Prephenate + H+  (cytosol)

19. Argininosuccinate synthase, reversible
   L-Aspartate + ATP + L-Citrulline → AMP + N(omega)-(L-Arginino)succinate + Diphosphate + H+  (cytosol)
   Genes: k141_2095_21

20. LL-diaminopimelate aminotransferase, EC 2.6.1.83
   LL-2,6-Diaminoheptanedioate + 2-Oxoglutarate → L-Glutamate + H2O + H+ + 2,3,4,5-Tetrahydrodipicolinate  (cytosol)
   Genes: k141_2854_10
   Rhea 23988, 23989; KEGG R07613; MetaNetX MNXR97144

21. L-Histidinol NAD oxidoreductase
   L-Histidinol + Nicotinamide adenine dinucleotide → H+ + L-Histidinal + Nicotinamide adenine dinucleotide - reduced  (cytosol)
   Genes: k141_40_70

22. L-Histidinal NAD oxidoreductase
   H2O + L-Histidinal + Nicotinamide adenine dinucleotide → 2 H+ + L-Histidine + Nicotinamide adenine dinucleotide - reduced  (cytosol)
   Genes: k141_40_70

23. Phosphoribosyl-ATP pyrophosphatase
   H2O + 1-(5-Phosphoribosyl)-ATP → Diphosphate + 1-(5-Phosphoribosyl)-AMP + H+  (cytosol)
   Genes: k141_1812_26

24. 2 oxobutanoyl coa phosphotransacetylation
   2-Methylbutanoyl-CoA + Phosphate → 2 methylbutanoyl p + Coenzyme A  (cytosol)
   Genes: k141_3125_5

25. 2 methylbutanoyl p acyl kinase
   2 methylbutanoyl p + ADP → 2 methyl butanoic acid + ATP  (cytosol)
   Genes: k141_961_8

26. Isovaleryl coa phosphotransacetylation
   Isovaleryl-CoA + Phosphate → Coenzyme A + Isovaleryl phosphate  (cytosol)
   Genes: k141_3125_5

27. Isovaleryl p acyl kinase
   ADP + Isovaleryl phosphate → 3 methylbutanoic acid + ATP  (cytosol)
   Genes: k141_961_8

28. Isobutyryl phosphotransacetylase
   Isobutyryl-CoA + Phosphate → Coenzyme A + Isobutyryl phosphate  (cytosol)
   Genes: k141_3125_5

29. Isobutyryl p acyl kinase
   ADP + Isobutyryl phosphate → 2 methylpropanoic acid + ATP  (cytosol)
   Genes: k141_961_8

30. 2 methylpropanoic acid transport H symport
   2 methylpropanoic acid [cytosol] + H+ [cytosol] ⇌ 2 methylpropanoic acid [extracellular space] + H+ [extracellular space]

31. Phospho-threonine phosphatase
   H2O + L-Threonine O-3-phosphate ⇌ Phosphate + L-Threonine  (cytosol)
   Genes: k141_942_6

32. PUTA3, EC 1.2.1.88, 1.5.1.12
   L-Glutamate 5-semialdehyde + H2O + Nicotinamide adenine dinucleotide → L-Glutamate + 2 H+ + Nicotinamide adenine dinucleotide - reduced  (cytosol)
   Genes: k141_1652_7
   Rhea 30235, 30236; KEGG R00245; MetaNetX MNXR103352

33. Shikimate kinase
   ATP + Shikimate → ADP + Shikimate 5-phosphate + H+  (cytosol)
   Genes: k141_25_2

Genes: k141_242_1, k141_961_8, k141_110_2, k141_40_73, k141_3018_1, k141_2095_21, k141_1193_10, k141_119_1, k141_1104_20, k141_1861_2, k141_40_41, k141_823_1, k141_1792_1, k141_2762_3, k141_2423_12, k141_1737_2, k141_2113_1, k141_455_25, k141_455_20, k141_2854_10, k141_40_70, k141_1812_26, k141_3125_5, k141_942_6, k141_1652_7, k141_25_2